A KEGG organism pathway
Organism: Acinetobacter baumannii ZW85-1 (Prokaryotes > Bacteria > other Gammaproteobacteria > Acinetobacter)
Derived from the reference map by orthology, which does not show that the pathway is active here.

Reaction sequence 1
1. Acetyl-CoA + Oxaloacetate <=> Citrate. Citrate + CoA <=> Acetyl-CoA + H2O + Oxaloacetate (R00351, EC 2.3.3.1, 2.3.3.5). Catalysed by citrate synthase: P795_3585; 2-methylcitrate synthase: P795_16835.
2. Citrate => Isocitrate. Citrate <=> cis-Aconitate + H2O (R01325, EC 4.2.1.3). Catalysed by aconitate hydratase 2 / 2-methylisocitrate dehydratase: P795_6310; aconitate hydratase A / 2-methylisocitrate dehydratase: P795_14625. Then: Isocitrate <=> cis-Aconitate + H2O (R01900, EC 4.2.1.3). Catalysed by aconitate hydratase 2 / 2-methylisocitrate dehydratase: P795_6310; aconitate hydratase A / 2-methylisocitrate dehydratase: P795_14625. Alternatively: Citrate <=> Isocitrate (R01324, EC 4.2.1.3). Catalysed by aconitate hydratase 2 / 2-methylisocitrate dehydratase: P795_6310; aconitate hydratase A / 2-methylisocitrate dehydratase: P795_14625.
3. Isocitrate => 2-Oxoglutarate. Isocitrate + NADP+ <=> Oxalosuccinate + NADPH + H+ (R01899, EC 1.1.1.42). Catalysed by isocitrate dehydrogenase: P795_4550, P795_4560. Then: Oxalosuccinate <=> 2-Oxoglutarate + CO2 (R00268, EC 1.1.1.42). Catalysed by isocitrate dehydrogenase: P795_4550, P795_4560. Alternatively: Isocitrate + NADP+ <=> 2-Oxoglutarate + CO2 + NADPH + H+ (R00267, EC 1.1.1.42). Catalysed by isocitrate dehydrogenase: P795_4550, P795_4560.
4. 2-Oxoglutarate + Enzyme N6-(lipoyl)lysine => [Dihydrolipoyllysine-residue succinyltransferase] S-succinyldihydrolipoyllysine. 2-Oxoglutarate + Thiamin diphosphate <=> 3-Carboxy-1-hydroxypropyl-ThPP + CO2 (R00621, EC 1.2.4.2). Catalysed by 2-oxoglutarate dehydrogenase E1 component: P795_3610. Then: 3-Carboxy-1-hydroxypropyl-ThPP + Enzyme N6-(lipoyl)lysine <=> [Dihydrolipoyllysine-residue succinyltransferase] S-succinyldihydrolipoyllysine + Thiamin diphosphate (R03316, EC 1.2.4.2). Catalysed by 2-oxoglutarate dehydrogenase E1 component: P795_3610. Alternatively: 2-Oxoglutarate + Enzyme N6-(lipoyl)lysine <=> [Dihydrolipoyllysine-residue succinyltransferase] S-succinyldihydrolipoyllysine + CO2 (R01700, EC 1.2.4.2). Catalysed by 2-oxoglutarate dehydrogenase E1 component: P795_3610.
5. [Dihydrolipoyllysine-residue succinyltransferase] S-succinyldihydrolipoyllysine => Succinyl-CoA + Enzyme N6-(dihydrolipoyl)lysine. Succinyl-CoA + Enzyme N6-(dihydrolipoyl)lysine <=> CoA + [Dihydrolipoyllysine-residue succinyltransferase] S-succinyldihydrolipoyllysine (R02570, EC 2.3.1.61). Catalysed by 2-oxoglutarate dehydrogenase E2 component (dihydrolipoamide succinyltransferase): P795_3615.
6. Enzyme N6-(dihydrolipoyl)lysine => Enzyme N6-(lipoyl)lysine. Enzyme N6-(dihydrolipoyl)lysine + NAD+ <=> Enzyme N6-(lipoyl)lysine + NADH + H+ (R07618, EC 1.8.1.4). Catalysed by dihydrolipoyl dehydrogenase: P795_2475, P795_3620, P795_8715.
7. Succinyl-CoA <=> Succinate. ATP + Succinate + CoA <=> ADP + Orthophosphate + Succinyl-CoA (R00405, EC 6.2.1.5). Catalysed by succinyl-CoA synthetase alpha subunit: P795_3630; succinyl-CoA synthetase beta subunit: P795_3625. Alternatively: Succinyl-CoA + Acetate <=> Acetyl-CoA + Succinate (R10343, EC 2.8.3.18). Catalysed by succinyl-CoA:acetate CoA-transferase: P795_1265.
8. Succinate <=> Fumarate. Quinone + Succinate <=> Hydroquinone + Fumarate (R02164, EC 1.3.5.1). Catalysed by succinate dehydrogenase flavoprotein subunit: P795_3600; succinate dehydrogenase iron-sulfur subunit: P795_3605; succinate dehydrogenase cytochrome b subunit: P795_3590; succinate dehydrogenase membrane anchor subunit: P795_3595.
9. Fumarate <=> (S)-Malate. (S)-Malate <=> Fumarate + H2O (R01082, EC 4.2.1.2). Catalysed by fumarate hydratase, class I: P795_14885; fumarate hydratase, class II: P795_6920.
10. (S)-Malate => Oxaloacetate. (S)-Malate + NAD+ <=> Oxaloacetate + NADH + H+ (R00342, EC 1.1.1.37). Catalysed by malate dehydrogenase: P795_2300. Alternatively: (S)-Malate + Quinone <=> Oxaloacetate + Hydroquinone (R00361, EC 1.1.5.4). Catalysed by malate dehydrogenase (quinone): P795_13080.

Reaction sequence 2
1. Oxaloacetate + Propanoyl-CoA <=> 2-Methylcitrate. 2-Methylcitrate + CoA <=> Propanoyl-CoA + Oxaloacetate + H2O (R00931, EC 2.3.3.5). Catalysed by 2-methylcitrate synthase: P795_16835.
2. 2-Methylcitrate => 2-Methyl-trans-aconitate. 2-Methylcitrate <=> 2-Methyl-trans-aconitate + H2O (R11263, EC 4.2.1.117). Catalysed by 2-methylcitrate dehydratase (2-methyl-trans-aconitate forming): P795_16830.
3. 2-Methyl-trans-aconitate <=> (Z)-But-2-ene-1,2,3-tricarboxylate (R11264, EC 5.3.3.-). Catalysed by 2-methylaconitate isomerase: P795_3330.
4. (Z)-But-2-ene-1,2,3-tricarboxylate <=> (2S,3R)-3-Hydroxybutane-1,2,3-tricarboxylate. (2S,3R)-3-Hydroxybutane-1,2,3-tricarboxylate <=> (Z)-But-2-ene-1,2,3-tricarboxylate + H2O (R04425, EC 4.2.1.99). Catalysed by aconitate hydratase 2 / 2-methylisocitrate dehydratase: P795_6310; aconitate hydratase A / 2-methylisocitrate dehydratase: P795_14625.
5. (2S,3R)-3-Hydroxybutane-1,2,3-tricarboxylate <=> Succinate. (2S,3R)-3-Hydroxybutane-1,2,3-tricarboxylate <=> Pyruvate + Succinate (R00409, EC 4.1.3.30). Catalysed by isocitrate/methylisocitrate lyase: P795_12675; methylisocitrate lyase: P795_16840.
6. Succinate <=> Fumarate. Reaction R02164 (P795_3600, P795_3605, P795_3590, P795_3595), as in step 8 of reaction sequence 1.
7. Fumarate <=> (S)-Malate. Reaction R01082 (P795_14885, P795_6920), as in step 9 of reaction sequence 1.
8. (S)-Malate => Oxaloacetate. Reaction R00342 (P795_2300), as in step 10 of reaction sequence 1. Alternatively: Reaction R00361 (P795_13080), as in step 10 of reaction sequence 1.

Reaction sequence 3
1. D-Fructose 6-phosphate + D-Glyceraldehyde 3-phosphate <=> D-Erythrose 4-phosphate + D-Xylulose 5-phosphate (R01067, EC 2.2.1.1). Catalysed by transketolase: P795_12855, P795_12860, P795_9570.
2. D-Erythrose 4-phosphate + D-Fructose 6-phosphate <=> Sedoheptulose 7-phosphate + D-Glyceraldehyde 3-phosphate. Sedoheptulose 7-phosphate + D-Glyceraldehyde 3-phosphate <=> D-Erythrose 4-phosphate + D-Fructose 6-phosphate (R08575, EC 2.2.1.2). Catalysed by transaldolase: P795_6670.
3. Sedoheptulose 7-phosphate + D-Glyceraldehyde 3-phosphate <=> D-Ribose 5-phosphate + D-Xylulose 5-phosphate (R01641, EC 2.2.1.1). Catalysed by transketolase: P795_12855, P795_12860, P795_9570.
4. D-Xylulose 5-phosphate <=> D-Ribulose 5-phosphate. D-Ribulose 5-phosphate <=> D-Xylulose 5-phosphate (R01529, EC 5.1.3.1). Catalysed by ribulose-phosphate 3-epimerase: P795_14190.
5. D-Ribulose 5-phosphate <=> D-Ribose 5-phosphate. D-Ribose 5-phosphate <=> D-Ribulose 5-phosphate (R01056, EC 5.3.1.6). Catalysed by ribose 5-phosphate isomerase A: P795_7320.

Reaction sequence 4
1. Acetyl-CoA + Oxaloacetate <=> Citrate. Reaction R00351 (P795_3585, P795_16835), as in step 1 of reaction sequence 1.
2. Citrate => cis-Aconitate. Reaction R01325 (P795_6310, P795_14625), as in step 2 of reaction sequence 1.
3. cis-Aconitate => Isocitrate. Reaction R01900 (P795_6310, P795_14625), as in step 2 of reaction sequence 1.
4. Isocitrate => Glyoxylate. Isocitrate <=> Succinate + Glyoxylate (R00479, EC 4.1.3.1). Catalysed by isocitrate/methylisocitrate lyase: P795_12675.
5. Acetyl-CoA + Glyoxylate <=> (S)-Malate. (S)-Malate + CoA <=> Acetyl-CoA + H2O + Glyoxylate (R00472, EC 2.3.3.9). Catalysed by malate synthase: P795_9265.
6. (S)-Malate <=> Oxaloacetate. Reaction R00342 (P795_2300), as in step 10 of reaction sequence 1.

Reaction sequence 5
1. 3-Phospho-D-glycerate => 3-Phosphonooxypyruvate. 3-Phospho-D-glycerate + NAD+ <=> 3-Phosphonooxypyruvate + NADH + H+ (R01513, EC 1.1.1.95). Catalysed by D-3-phosphoglycerate dehydrogenase / 2-oxoglutarate reductase: P795_1645, P795_7910.
2. 3-Phosphonooxypyruvate => O-Phospho-L-serine. O-Phospho-L-serine + 2-Oxoglutarate <=> 3-Phosphonooxypyruvate + L-Glutamate (R04173, EC 2.6.1.52). Catalysed by phosphoserine aminotransferase: P795_4050.
3. O-Phospho-L-serine => L-Serine. O-Phospho-L-serine + H2O <=> L-Serine + Orthophosphate (R00582, EC 3.1.3.3). Catalysed by phosphoserine phosphatase: P795_0455; phosphoserine / homoserine phosphotransferase: P795_3275.

Reaction sequence 6
1. L-Serine => O-Acetyl-L-serine. L-Serine + Acetyl-CoA <=> O-Acetyl-L-serine + CoA (R00586, EC 2.3.1.30). Catalysed by serine O-acetyltransferase: P795_10170, P795_9905.
2. O-Acetyl-L-serine + Hydrogen sulfide => L-Cysteine. O-Acetyl-L-serine + Hydrogen sulfide <=> L-Cysteine + Acetate (R00897, EC 2.5.1.47). Catalysed by cysteine synthase: P795_16295.

Reaction sequence 7
1. Acetyl-CoA <=> Acetyl phosphate. Acetyl-CoA + Orthophosphate <=> CoA + Acetyl phosphate (R00230, EC 2.3.1.8). Catalysed by phosphate acetyltransferase: P795_14880.
2. Acetyl phosphate <=> Acetate. ATP + Acetate <=> ADP + Acetyl phosphate (R00315, EC 2.7.2.1). Catalysed by acetate kinase: P795_14875.

Reaction sequence 8 (genes listed for only part of it)
1. CO2 + D-Ribulose 1,5-bisphosphate => 3-Phospho-D-glycerate. Reaction R00024. No gene is listed for this step.
2. 3-Phospho-D-glycerate <=> 3-Phospho-D-glyceroyl phosphate. ATP + 3-Phospho-D-glycerate <=> ADP + 3-Phospho-D-glyceroyl phosphate (R01512, EC 2.7.2.3). Catalysed by phosphoglycerate kinase: P795_9450.
3. 3-Phospho-D-glyceroyl phosphate <=> D-Glyceraldehyde 3-phosphate. D-Glyceraldehyde 3-phosphate + Orthophosphate + NAD+ <=> 3-Phospho-D-glyceroyl phosphate + NADH + H+ (R01061, EC 1.2.1.12). Catalysed by glyceraldehyde 3-phosphate dehydrogenase (phosphorylating): P795_11600, P795_4440.
4. D-Glyceraldehyde 3-phosphate <=> Glycerone phosphate (R01015, EC 5.3.1.1). Catalysed by triosephosphate isomerase (TIM): P795_15625.
5. D-Glyceraldehyde 3-phosphate + Glycerone phosphate <=> D-Fructose 1,6-bisphosphate. D-Fructose 1,6-bisphosphate <=> Glycerone phosphate + D-Glyceraldehyde 3-phosphate (R01068, EC 4.1.2.13). Catalysed by fructose-bisphosphate aldolase, class II: P795_9440.
6. D-Fructose 1,6-bisphosphate => D-Fructose 6-phosphate. D-Fructose 1,6-bisphosphate + H2O <=> D-Fructose 6-phosphate + Orthophosphate (R00762, EC 3.1.3.11). Catalysed by fructose-1,6-bisphosphatase I: P795_4150.
7. D-Fructose 6-phosphate + D-Glyceraldehyde 3-phosphate <=> D-Erythrose 4-phosphate + D-Xylulose 5-phosphate. Reaction R01067 (P795_12855, P795_12860, P795_9570), as in step 1 of reaction sequence 3.
8. D-Erythrose 4-phosphate + Glycerone phosphate => Sedoheptulose 1,7-bisphosphate. Sedoheptulose 1,7-bisphosphate <=> Glycerone phosphate + D-Erythrose 4-phosphate (R01829, EC 4.1.2.13). Catalysed by fructose-bisphosphate aldolase, class II: P795_9440.
9. From the product of step 7: D-Erythrose 4-phosphate + D-Fructose 6-phosphate <=> Sedoheptulose 7-phosphate + D-Glyceraldehyde 3-phosphate. Reaction R08575 (P795_6670), as in step 2 of reaction sequence 3.
10. From the product of step 8: Sedoheptulose 1,7-bisphosphate => Sedoheptulose 7-phosphate. Reaction R01845. No gene is listed for this step.
11. Sedoheptulose 7-phosphate + D-Glyceraldehyde 3-phosphate <=> D-Ribose 5-phosphate + D-Xylulose 5-phosphate. Reaction R01641 (P795_12855, P795_12860, P795_9570), as in step 3 of reaction sequence 3.
12. D-Ribose 5-phosphate <=> D-Ribulose 5-phosphate. Reaction R01056 (P795_7320), as in step 5 of reaction sequence 3.
13. From the product of step 11: D-Xylulose 5-phosphate <=> D-Ribulose 5-phosphate. Reaction R01529 (P795_14190), as in step 4 of reaction sequence 3.
14. D-Ribulose 5-phosphate => D-Ribulose 1,5-bisphosphate. Reaction R01523. No gene is listed for this step.

Reaction sequence 9 (genes listed for only part of it)
1. beta-D-Glucose 6-phosphate => D-Glucono-1,5-lactone 6-phosphate. Reaction R02736 or R10907. No gene is listed for this step.
2. D-Glucono-1,5-lactone 6-phosphate => 6-Phospho-D-gluconate. D-Glucono-1,5-lactone 6-phosphate + H2O <=> 6-Phospho-D-gluconate (R02035, EC 3.1.1.31). Catalysed by 6-phosphogluconolactonase: P795_6740.
3. 6-Phospho-D-gluconate => D-Ribulose 5-phosphate. Reaction R01528 or R10221. No gene is listed for this step.
4. D-Ribulose 5-phosphate <=> D-Xylulose 5-phosphate. Reaction R01529 (P795_14190), as in step 4 of reaction sequence 3.
5. From the product of step 3: D-Ribulose 5-phosphate <=> D-Ribose 5-phosphate. Reaction R01056 (P795_7320), as in step 5 of reaction sequence 3.
6. D-Ribose 5-phosphate + D-Xylulose 5-phosphate <=> Sedoheptulose 7-phosphate + D-Glyceraldehyde 3-phosphate. Reaction R01641 (P795_12855, P795_12860, P795_9570), as in step 3 of reaction sequence 3.
7. Sedoheptulose 7-phosphate + D-Glyceraldehyde 3-phosphate <=> D-Erythrose 4-phosphate + D-Fructose 6-phosphate. Reaction R08575 (P795_6670), as in step 2 of reaction sequence 3.
8. D-Erythrose 4-phosphate + D-Xylulose 5-phosphate <=> D-Fructose 6-phosphate + D-Glyceraldehyde 3-phosphate. Reaction R01067 (P795_12855, P795_12860, P795_9570), as in step 1 of reaction sequence 3.
9. D-Fructose 6-phosphate <=> alpha-D-Glucose 6-phosphate. alpha-D-Glucose 6-phosphate <=> D-Fructose 6-phosphate (R13199, EC 5.3.1.9). Catalysed by glucose-6-phosphate isomerase: P795_16885.
10. alpha-D-Glucose 6-phosphate <=> beta-D-Glucose 6-phosphate (R02739, EC 5.3.1.9). Catalysed by glucose-6-phosphate isomerase: P795_16885.

Reaction sequence 10 (genes listed for only part of it)
1. alpha-D-Glucose => alpha-D-Glucose 6-phosphate. Reaction R01786 or R02189 or R09085. No gene is listed for this step.
2. alpha-D-Glucose 6-phosphate <=> D-Fructose 6-phosphate. Reaction R13199 (P795_16885), as in step 9 of reaction sequence 9.
3. D-Fructose 6-phosphate => D-Fructose 1,6-bisphosphate. Reaction R00756 or R05805. No gene is listed for this step.
4. D-Fructose 1,6-bisphosphate <=> Glycerone phosphate + D-Glyceraldehyde 3-phosphate. Reaction R01068 (P795_9440), as in step 5 of reaction sequence 8.
5. Glycerone phosphate <=> D-Glyceraldehyde 3-phosphate. Reaction R01015 (P795_15625), as in step 4 of reaction sequence 8.
6. D-Glyceraldehyde 3-phosphate <=> 3-Phospho-D-glyceroyl phosphate. Reaction R01061 (P795_11600, P795_4440), as in step 3 of reaction sequence 8.
7. 3-Phospho-D-glyceroyl phosphate <=> 3-Phospho-D-glycerate. Reaction R01512 (P795_9450), as in step 2 of reaction sequence 8.
8. 3-Phospho-D-glycerate <=> 2-Phospho-D-glycerate. 2-Phospho-D-glycerate <=> 3-Phospho-D-glycerate (R01518, EC 5.4.2.12). Catalysed by 2,3-bisphosphoglycerate-independent phosphoglycerate mutase: P795_16085.
9. 2-Phospho-D-glycerate <=> Phosphoenolpyruvate. 2-Phospho-D-glycerate <=> Phosphoenolpyruvate + H2O (R00658, EC 4.2.1.11). Catalysed by enolase 1/2/3: P795_7415.
10. Phosphoenolpyruvate => Pyruvate. Reaction R00200. No gene is listed for this step.

Reaction sequence 11 (genes listed for only part of it)
1. beta-D-Glucose 6-phosphate => D-Glucono-1,5-lactone 6-phosphate. Reaction R02736. No gene is listed for this step.
2. D-Glucono-1,5-lactone 6-phosphate => 6-Phospho-D-gluconate. Reaction R02035 (P795_6740), as in step 2 of reaction sequence 9.
3. 6-Phospho-D-gluconate => 2-Dehydro-3-deoxy-6-phospho-D-gluconate. 6-Phospho-D-gluconate <=> 2-Dehydro-3-deoxy-6-phospho-D-gluconate + H2O (R02036, EC 4.2.1.12). Catalysed by phosphogluconate dehydratase: P795_14865.
4. 2-Dehydro-3-deoxy-6-phospho-D-gluconate <=> D-Glyceraldehyde 3-phosphate + Pyruvate (R05605, EC 4.1.2.14). Catalysed by 2-dehydro-3-deoxyphosphogluconate aldolase / (4S)-4-hydroxy-2-oxoglutarate aldolase: P795_14860.

Reaction sequence 12 (genes listed for only part of it)
1. Phosphoenolpyruvate => Oxaloacetate. Orthophosphate + Oxaloacetate <=> H2O + Phosphoenolpyruvate + CO2 (R00345, EC 4.1.1.31). Catalysed by phosphoenolpyruvate carboxylase: P795_0140.
2. Oxaloacetate <=> (S)-Malate. Reaction R00343. No gene is listed for this step.
3. (S)-Malate <=> Pyruvate + CO2. (S)-Malate + NADP+ <=> Pyruvate + CO2 + NADPH + H+ (R00216, EC 1.1.1.40). Catalysed by malate dehydrogenase (oxaloacetate-decarboxylating)(NADP+): P795_5205.
4. Pyruvate => Phosphoenolpyruvate. Reaction R00206. No gene is listed for this step.

Further reactions
* Acetyl-CoA => Malonyl-CoA. ATP + Acetyl-CoA + HCO3- <=> ADP + Orthophosphate + Malonyl-CoA (R00742, EC 6.4.1.2). Catalysed by acetyl-CoA carboxylase, biotin carboxylase subunit: P795_6795; acetyl-CoA carboxylase carboxyl transferase subunit alpha: P795_14380; acetyl-CoA carboxylase carboxyl transferase subunit beta: P795_2815; acetyl-CoA carboxylase biotin carboxyl carrier protein: P795_6800; acetyl-CoA/propionyl-CoA/long-chain acyl-CoA carboxylase, biotin carboxylase, biotin carboxyl carrier protein: P795_11070.
* 3-Hydroxypropionyl-CoA => Propenoyl-CoA. 3-Hydroxypropionyl-CoA <=> Propenoyl-CoA + H2O (R03045, EC 4.2.1.17). Catalysed by 3-hydroxyacyl-CoA dehydrogenase / enoyl-CoA hydratase / 3-hydroxybutyryl-CoA epimerase: P795_2885; 3-hydroxyacyl-CoA dehydrogenase / enoyl-CoA hydratase / 3-hydroxybutyryl-CoA epimerase / enoyl-CoA isomerase: P795_15745.
* Propanoyl-CoA => (S)-Methylmalonyl-CoA. ATP + Propanoyl-CoA + HCO3- <=> ADP + Orthophosphate + (S)-Methylmalonyl-CoA (R01859, EC 6.4.1.3). Catalysed by acetyl-CoA/propionyl-CoA/long-chain acyl-CoA carboxylase, biotin carboxylase, biotin carboxyl carrier protein: P795_11070.
* Crotonoyl-CoA <=> (S)-3-Hydroxybutanoyl-CoA. (S)-3-Hydroxybutanoyl-CoA <=> Crotonoyl-CoA + H2O (R03026, EC 4.2.1.17). Catalysed by 3-hydroxyacyl-CoA dehydrogenase / enoyl-CoA hydratase / 3-hydroxybutyryl-CoA epimerase: P795_2885; 3-hydroxyacyl-CoA dehydrogenase / enoyl-CoA hydratase / 3-hydroxybutyryl-CoA epimerase / enoyl-CoA isomerase: P795_15745.
* (S)-3-Hydroxybutanoyl-CoA <=> Acetoacetyl-CoA. (S)-3-Hydroxybutanoyl-CoA + NAD+ <=> Acetoacetyl-CoA + NADH + H+ (R01975, EC 1.1.1.35). Catalysed by 3-hydroxyacyl-CoA dehydrogenase / enoyl-CoA hydratase / 3-hydroxybutyryl-CoA epimerase: P795_2885; 3-hydroxyacyl-CoA dehydrogenase / enoyl-CoA hydratase / 3-hydroxybutyryl-CoA epimerase / enoyl-CoA isomerase: P795_15745.
* Acetoacetyl-CoA <=> Acetyl-CoA. 2 Acetyl-CoA <=> CoA + Acetoacetyl-CoA (R00238, EC 2.3.1.9). Catalysed by acetyl-CoA C-acetyltransferase: P795_2890, P795_2935, P795_6685, P795_8570.
* Pyruvate => Phosphoenolpyruvate. ATP + Pyruvate + H2O <=> AMP + Phosphoenolpyruvate + Orthophosphate (R00199, EC 2.7.9.2). Catalysed by pyruvate, water dikinase: P795_6135.
* Hydrogen peroxide => Oxygen. 2 Hydrogen peroxide <=> Oxygen + 2 H2O (R00009, EC 1.11.1.6). Catalysed by catalase: P795_0475, P795_10275, P795_10610.
* Glycine => L-Serine. 5,10-Methylenetetrahydrofolate + Glycine + H2O <=> Tetrahydrofolate + L-Serine (R00945, EC 2.1.2.1). Catalysed by glycine hydroxymethyltransferase: P795_5365.
* Glycine => Ammonia. Glycine + Tetrahydrofolate + NAD+ <=> 5,10-Methylenetetrahydrofolate + Ammonia + CO2 + NADH + H+ (R01221, EC 1.4.1.27). Catalysed by dihydrolipoyl dehydrogenase: P795_2475, P795_3620, P795_8715; glycine cleavage system H protein: P795_9510.
* (S)-Malate <=> Pyruvate. (S)-Malate + NAD+ <=> Pyruvate + CO2 + NADH + H+ (R00214, EC 1.1.1.38). Catalysed by malate dehydrogenase (oxaloacetate-decarboxylating): P795_16465.
* Acetate => Acetyl-CoA. ATP + Acetate + CoA <=> AMP + Diphosphate + Acetyl-CoA (R00235, EC 6.2.1.1). Catalysed by acetyl-CoA synthetase: P795_0880, P795_16630, P795_6220.
* 10-Formyltetrahydrofolate => 5,10-Methenyltetrahydrofolate. 5,10-Methenyltetrahydrofolate + H2O <=> 10-Formyltetrahydrofolate + H+ (R01655, EC 3.5.4.9). Catalysed by methylenetetrahydrofolate dehydrogenase (NADP+) / methenyltetrahydrofolate cyclohydrolase: P795_3755.
* 5,10-Methenyltetrahydrofolate => 5,10-Methylenetetrahydrofolate. 5,10-Methylenetetrahydrofolate + NADP+ <=> 5,10-Methenyltetrahydrofolate + NADPH (R01220, EC 1.5.1.5). Catalysed by methylenetetrahydrofolate dehydrogenase (NADP+) / methenyltetrahydrofolate cyclohydrolase: P795_3755.
* 5,10-Methylenetetrahydrofolate => 5-Methyltetrahydrofolate. 5-Methyltetrahydrofolate + NAD+ <=> 5,10-Methylenetetrahydrofolate + NADH + H+ (R07168, EC 1.5.1.54). Catalysed by methylenetetrahydrofolate reductase (NADH): P795_5220, P795_8180.
* Propanoyl-CoA => Propenoyl-CoA. Electron-transferring flavoprotein + Propanoyl-CoA <=> Reduced electron-transferring flavoprotein + Propenoyl-CoA (R04432, EC 1.3.8.1). Catalysed by butyryl-CoA dehydrogenase: P795_16625.
* 3-Oxopropanoate => Acetyl-CoA. 3-Oxopropanoate + CoA + NAD+ <=> Acetyl-CoA + CO2 + NADH + H+ (R00705, EC 1.2.1.18, 1.2.1.27). Catalysed by malonate-semialdehyde dehydrogenase (acetylating) / methylmalonate-semialdehyde dehydrogenase: P795_16640, P795_5770.
* 3-Oxopropanoate => Acetyl-CoA. 3-Oxopropanoate + CoA + NADP+ <=> Acetyl-CoA + CO2 + NADPH + H+ (R00706, EC 1.2.1.18). Catalysed by malonate-semialdehyde dehydrogenase (acetylating) / methylmalonate-semialdehyde dehydrogenase: P795_16640, P795_5770.
* Dihydrolipoylprotein => Lipoylprotein. Dihydrolipoylprotein + NAD+ <=> Lipoylprotein + NADH + H+ (R03815, EC 1.8.1.4). Catalysed by dihydrolipoyl dehydrogenase: P795_2475, P795_3620, P795_8715.
* D-Ribose 5-phosphate <=> 5-Phospho-alpha-D-ribose 1-diphosphate. ATP + D-Ribose 5-phosphate <=> AMP + 5-Phospho-alpha-D-ribose 1-diphosphate (R01049, EC 2.7.6.1). Catalysed by ribose-phosphate pyrophosphokinase: P795_13545, P795_8165.
* 2-Oxoglutarate <=> L-Glutamate. L-Glutamate + NADP+ + H2O <=> 2-Oxoglutarate + Ammonia + NADPH + H+ (R00248, EC 1.4.1.3). Catalysed by glutamate dehydrogenase (NAD(P)+): P795_1735.
* Pyruvate => Acetyl-CoA. Pyruvate + CoA + NAD+ <=> Acetyl-CoA + CO2 + NADH + H+ (R00209, EC 1.2.1.104). Catalysed by pyruvate dehydrogenase E1 component: P795_0780; dihydrolipoyl dehydrogenase: P795_2475, P795_3620, P795_8715; pyruvate dehydrogenase E2 component (dihydrolipoyllysine-residue acetyltransferase): P795_0785, P795_8720.
* Butanoyl-CoA => Crotonoyl-CoA. Butanoyl-CoA + FAD <=> FADH2 + Crotonoyl-CoA (R01175, EC 1.3.8.1). Catalysed by butyryl-CoA dehydrogenase: P795_16625.
* (S)-3-Hydroxybutanoyl-CoA <=> Acetoacetyl-CoA. (S)-3-Hydroxybutanoyl-CoA + NADP+ <=> Acetoacetyl-CoA + NADPH + H+ (R01976, EC 1.1.1.157). Catalysed by 3-hydroxybutyryl-CoA dehydrogenase: P795_10440, P795_10670.
* D-Glyceraldehyde 3-phosphate => 3-Phospho-D-glycerate. D-Glyceraldehyde 3-phosphate + NADP+ + H2O <=> 3-Phospho-D-glycerate + NADPH + H+ (R01058, EC 1.2.1.9). Catalysed by glyceraldehyde-3-phosphate dehydrogenase (NADP+): P795_14845.
* 2-Oxoglutarate => Succinyl-CoA. 2-Oxoglutarate + CoA + NAD+ <=> Succinyl-CoA + CO2 + NADH + H+ (R08549, EC 1.2.1.105). Catalysed by 2-oxoglutarate dehydrogenase E1 component: P795_3610; dihydrolipoyl dehydrogenase: P795_2475, P795_3620, P795_8715; 2-oxoglutarate dehydrogenase E2 component (dihydrolipoamide succinyltransferase): P795_3615.
* alpha-D-Glucose 6-phosphate <=> beta-D-Fructose 6-phosphate (R02740, EC 5.3.1.9). Catalysed by glucose-6-phosphate isomerase: P795_16885.
* L-Serine => Ammonia + Pyruvate. L-Serine <=> Pyruvate + Ammonia (R00220, EC 4.3.1.17, 4.3.1.19). Catalysed by L-serine dehydratase: P795_10715; threonine dehydratase: P795_3185, P795_7315.
* D-Gluconic acid => 6-Phospho-D-gluconate. ATP + D-Gluconic acid <=> ADP + 6-Phospho-D-gluconate (R01737, EC 2.7.1.12). Catalysed by gluconokinase: P795_14850.
* Formaldehyde => Formate. S-Formylglutathione + H2O <=> Formate + Glutathione (R00527, EC 3.1.2.12). Catalysed by S-formylglutathione hydrolase: P795_14200.
* Formaldehyde => Formate. S-(Hydroxymethyl)glutathione + NAD+ <=> S-Formylglutathione + NADH + H+ (R06983, EC 1.1.1.284). Catalysed by S-(hydroxymethyl)glutathione dehydrogenase / alcohol dehydrogenase: P795_8335.

The pathway described above: Carbon metabolism - Acinetobacter baumannii ZW85-1
KEGG pathway abaz01200
Class: Pathway map

Modules complete in this genome
* Serine biosynthesis, glycerate-3P => serine (M00020)
* Cysteine biosynthesis, serine => cysteine (M00021)
* Citrate cycle, first carbon oxidation, oxaloacetate => 2-oxoglutarate (M00010)
* Citrate cycle, second carbon oxidation, 2-oxoglutarate => oxaloacetate (M00011)
* Glyoxylate cycle (M00012)
* PRPP biosynthesis, ribose-5P => PRPP (M00005)
* Pentose phosphate pathway, non-oxidative phase, fructose-6P => ribose-5P (M00007)
* Citrate cycle (TCA cycle, Krebs cycle) (M00009)
* Phosphate acetyltransferase-acetate kinase pathway, acetyl-CoA => acetate (M00579)
* CAM (Crassulacean acid metabolism), dark (M00168)
* Pyruvate oxidation, pyruvate => acetyl-CoA (M00307)
* Methylcitrate cycle (M00982)
